dTDP-sibirosamine biosynthesis in an organism or community that the file does not name
Subsystem of C_beijerinckii_13821 (DriesClose/Validation-PaRMMoSaHN), a genome-scale metabolic model of an organism or community that the file does not name. It holds 3 reactions and 6 genes.

- Glucose-1-phosphate + TTP <=> PPi + dTDPglucose in the cytosol. dTTP:alpha-D-glucose-1-phosphate thymidylyltransferase (EC 2.7.7.24), encoded by EGBHEG_04220 or EGBHEG_07315.
- dTDPglucose => H2O + dTDP-4-oxo-6-deoxy-D-glucose in the cytosol. dTDPglucose 4,6-hydro-lyase (EC 4.2.1.46), encoded by EGBHEG_04205 or EGBHEG_07325.
- dTDP-4-oxo-6-deoxy-D-glucose <=> dTDP-4-oxo-L-rhamnose in the cytosol. dTDP-4-dehydro-6-deoxy-D-glucose 3,5-epimerase (EC 5.1.3.13), encoded by EGBHEG_04215 or EGBHEG_07320.

Genes: EGBHEG_04220, EGBHEG_07315, EGBHEG_04205, EGBHEG_07325, EGBHEG_04215, EGBHEG_07320